One subsystem of TparvaMuguga (maureencarey/paradigm), a genome-scale metabolic model of an organism or community that the file does not name: 5 reactions and 3 genes.
The model file names no subsystems; reactions are grouped by the subsystem or pathway that their identifiers have in BiGG, VMH, KEGG or MetaCyc, so a group may be only a fragment of its pathway.

- 3-Phospho-D-glycerate + NAD+ => 3-Phosphohydroxypyruvate + H+ + NADH in the cytoplasm. Phosphoglycerate dehydrogenase (EC 1.1.1.95), no gene assigned.
- 3-Phosphohydroxypyruvate + L-Glutamate => 2-Oxoglutarate + O-Phospho-L-serine in the cytoplasm. Phosphoserine transaminase (EC 2.6.1.52), no gene assigned.
- H2O + O-Phospho-L-serine => Phosphate + L-Serine in the cytoplasm. Phosphoserine phosphatase (L-serine) (EC 3.1.3.3), encoded by TP01_0913.
- L-Serine + 5,6,7,8-Tetrahydrofolate => Glycine + H2O + 5,10-Methylenetetrahydrofolate in the cytoplasm. Glycine hydroxymethyltransferase, reversible (EC 2.1.2.1), encoded by TP01_0390-t26_1-p1.
- NADP+ + L-Serine => 2-Aminomalonate semialdehyde + H+ + NADPH in the cytoplasm. L-serine dehydrogenase (EC 1.1.1.276), encoded by TP04_0606-t26_1-p1.

Subsystem: Glycine and Serine Metabolism